Cardiolipin Biosynthesis CL(i-13:0/a-25:0/i-17:0/a-17:0) (SMP0056762, PW057680)

Organism: Homo sapiens
Category: Disease

Summary
Cardiolipin (CL) is an important component of the inner mitochondrial membrane where it constitutes about 20% of the total lipid composition. It is essential for the optimal function of numerous enzymes that are involved in mitochondrial energy metabolism. (Wikipedia) Cardiolipin biosynthesis occurs mainly in the mitochondria, but there also exists an alternative synthesis route for CDP-diacylglycerol that takes place in the endoplasmic reticulum. This second route may supplement this pathway. All membrane-localized enzymes are coloured dark green in the image. First, dihydroxyacetone phosphate (or glycerone phosphate) from glycolysis is used by the cytosolic enzyme glycerol-3-phosphate dehydrogenase [NAD(+)] to synthesize sn-glycerol 3-phosphate. Second, the mitochondrial outer membrane enzyme glycerol-3-phosphate acyltransferase esterifies an acyl-group to the sn-1 position of sn-glycerol 3-phosphate to form 1-acyl-sn-glycerol 3-phosphate (lysophosphatidic acid or LPA). Third, the enzyme 1-acyl-sn-glycerol-3-phosphate acyltransferase converts LPA into phosphatidic acid (PA or 1,2-diacyl-sn-glycerol 3-phosphate) by esterifying an acyl-group to the sn-2 position of the glycerol backbone. PA is then transferred to the inner mitochondrial membrane to continue cardiolipin synthesis. Fourth, magnesium-dependent phosphatidate cytidylyltransferase catalyzes the conversion of PA into CDP-diacylglycerol. Fifth, CDP-diacylglycerol--glycerol-3-phosphate 3-phosphatidyltransferase synthesizes phosphatidylglycerophosphate (PGP). Sixth, phosphatidylglycerophosphatase and protein-tyrosine phosphatase dephosphorylates PGP to form phosphatidylglycerol (PG). Last, cardiolipin synthase catalyzes the synthesis of cardiolipin by transferring a phosphatidyl group from a second CDP-diacylglycerol to PG. It requires a divalent metal cation cofactor. Newly synthesized cardiolipins undergo remodeling, a process carried out by the enzyme tafazzin. A mutated tafazzin gene disrupts this post-synthetic remodeling and causes Barth syndrome (BTHS), an X-linked human disease (PMID: 16973164). BTHS patients seem to lack acyl specificity and consequently, many potential cardiolipin species can exist (PMID: 16226238).

Reactions and transport
1. NADH + Dihydroxyacetone phosphate + Hydrogen Ion => NAD + Glycerol 3-phosphate; catalysed by Glycerol-3-phosphate dehydrogenase [NAD(+)], cytoplasmic (GPD1)
2. Isotridecanoyl-CoA + Glycerol 3-phosphate => Coenzyme A + LPA(i-13:0/0:0); catalysed by Glycerol-3-phosphate acyltransferase 1, mitochondrial (GPAM)
3. LPA(i-13:0/0:0) + Anteisopentacosanoyl-CoA => Coenzyme A + PA(i-13:0/a-25:0); catalysed by 1-acyl-sn-glycerol-3-phosphate acyltransferase epsilon (AGPAT5)
4. Cytidine triphosphate + PA(i-13:0/a-25:0) => CDP-DG(i-13:0/a-25:0) + Pyrophosphate; catalysed by Phosphatidate cytidylyltransferase 2 (CDS2); EC 2.7.7.41
5. CDP-DG(i-13:0/a-25:0) + Glycerol 3-phosphate => Cytidine monophosphate + PGP(i-13:0/a-25:0); catalysed by CDP-diacylglycerol--glycerol-3-phosphate 3-phosphatidyltransferase, mitochondrial (PGS1); EC 2.7.8.5
6. Water + PGP(i-13:0/a-25:0) => PG(i-13:0/a-25:0) + Phosphate; catalysed by Phosphatidylglycerophosphatase and protein-tyrosine phosphatase 1 (PTPMT1)
7. CDP-DG(i-17:0/a-17:0) + PG(i-13:0/a-25:0) => Cytidine monophosphate + CL(i-13:0/a-25:0/i-17:0/a-17:0); catalysed by Cardiolipin synthase (CRLS1)

Linked pathways
Glycolysis via Dihydroxyacetone phosphate

Proteins
Phosphatidate cytidylyltransferase 2 (CDS2, O95674); Cardiolipin synthase (CRLS1, Q9UJA2); CDP-diacylglycerol--glycerol-3-phosphate 3-phosphatidyltransferase, mitochondrial (PGS1, Q32NB8); Glycerol-3-phosphate acyltransferase 1, mitochondrial (GPAM, Q9HCL2); Glycerol-3-phosphate dehydrogenase [NAD(+)], cytoplasmic (GPD1, P21695); Phosphatidylglycerophosphatase and protein-tyrosine phosphatase 1 (PTPMT1, Q8WUK0); 1-acyl-sn-glycerol-3-phosphate acyltransferase epsilon (AGPAT5, Q9NUQ2)

Metabolites
Anteisopentacosanoyl-CoA; CDP-DG(i-13:0/a-25:0); CDP-DG(i-17:0/a-17:0); CL(i-13:0/a-25:0/i-17:0/a-17:0); Coenzyme A; Cytidine monophosphate; Cytidine triphosphate; Dihydroxyacetone phosphate; Glycerol 3-phosphate; Hydrogen Ion; Isotridecanoyl-CoA; LPA(i-13:0/0:0); NAD; NADH; PA(i-13:0/a-25:0); PG(i-13:0/a-25:0); PGP(i-13:0/a-25:0); Phosphate; Pyrophosphate; Water

References
PMID 16678169, PMID 21173190, PMID 22409430, PMID 18238778, PMID 16460752, PMID 24549054, PMID 7772607, PMID 14702039, PMID 17974005